ecYeast9-integrated (HanhanXioyoge/ECOMAP): Reactions with no subsystem (part 1 of 11)
Organism: Saccharomyces cerevisiae S288C
2678 reactions and 666 genes.

- (2S)-2-isopropyl-3-oxosuccinate + H+ -> 4-methyl-2-oxopentanoate + carbon dioxide in the mitochondrion. 2-oxo-4-methyl-3-carboxypentanoate decarboxylation (EC 2.6.1.42), no gene assigned.
- 4-hydroxybenzoyl-CoA + H2O -> 4-hydroxybenzoate + coenzyme A + H+ in the mitochondrion. 4-hydroxybenzoate formation, no gene assigned.
- AMP + H2O -> adenosine + phosphate in the cytoplasm. 5'-nucleotidase (AMP), no gene assigned.
- adenosine + H+ + H2O + 2.00177 prot_P53909 -> ammonium + inosine in the cytoplasm. adenosine deaminase (EC 3.5.4.2), encoded by AAH1 [YNL141W].
- inosine + phosphate + 0.000334871 prot_Q05788 -> alpha-D-ribose 1-phosphate(2-) + hypoxanthine in the cytoplasm. inosine phosphorylase (EC 2.4.2.1), encoded by PNP1 [YLR209C].
- alpha-D-ribose 1-phosphate(2-) + 0.0815401 prot_P33401 -> ribose-5-phosphate in the cytoplasm. phosphopentomutase (EC 5.4.2.2, 5.4.2.7), encoded by PGM1 [YKL127W].
- ribose-5-phosphate + 0.0815401 prot_P33401 -> alpha-D-ribose 1-phosphate(2-) in the cytoplasm. phosphopentomutase (reversible) (EC 5.4.2.2, 5.4.2.7), encoded by PGM1 [YKL127W].
- alpha-D-ribose 1-phosphate(2-) + 0.0815103 prot_P37012 -> ribose-5-phosphate in the cytoplasm. phosphopentomutase (EC 5.4.2.2, 5.4.2.7), encoded by PGM2 [YMR105C].
- ribose-5-phosphate + 0.0815103 prot_P37012 -> alpha-D-ribose 1-phosphate(2-) in the cytoplasm. phosphopentomutase (reversible) (EC 5.4.2.2, 5.4.2.7), encoded by PGM2 [YMR105C].
- alpha-D-ribose 1-phosphate(2-) + 0.0368493 prot_Q03262 -> ribose-5-phosphate in the cytoplasm. phosphopentomutase (EC 5.4.2.2, 5.4.2.7), encoded by PRM15 [YMR278W].
- ribose-5-phosphate + 0.0368493 prot_Q03262 -> alpha-D-ribose 1-phosphate(2-) in the cytoplasm. phosphopentomutase (reversible) (EC 5.4.2.2, 5.4.2.7), encoded by PRM15 [YMR278W].
- alpha-D-ribose 1-phosphate(2-) + guanine + 0.0593442 prot_Q05788 -> guanosine + phosphate in the cytoplasm. guanosine phosphorylase (reversible) (EC 2.4.2.1), encoded by PNP1 [YLR209C].
- guanosine + phosphate + 0.0107036 prot_Q05788 -> alpha-D-ribose 1-phosphate(2-) + guanine in the cytoplasm. guanosine phosphorylase (EC 2.4.2.1), encoded by PNP1 [YLR209C].
- alpha-D-ribose 1-phosphate(2-) + hypoxanthine + 0.0738298 prot_Q05788 -> inosine + phosphate in the cytoplasm. inosine phosphorylase (reversible) (EC 2.4.2.1), encoded by PNP1 [YLR209C].
- ATP + inosine -> ADP + H+ + IMP in the cytoplasm. insosine kinase, no gene assigned.
- H2O + IMP + 0.0379379 prot_Q99312 -> inosine + phosphate in the cytoplasm. 5'-nucleotidase (IMP) (EC 3.1.3.99), encoded by ISN1 [YOR155C].
- GTP + IMP + L-aspartate + 2.43833 prot_P80210 -> adenylo-succinate + GDP + 2 H+ + phosphate in the cytoplasm. adenylosuccinate synthase (EC 6.3.4.4), encoded by ADE12 [YNL220W].
- adenylo-succinate + 2.01889 prot_Q05911 -> AMP + fumarate in the cytoplasm. adenylosuccinate lyase (EC 4.3.2.2), encoded by ADE13 [YLR359W].
- AMP + fumarate + 5.22126 prot_Q05911 -> adenylo-succinate in the cytoplasm. adenylosuccinate lyase (reversible) (EC 4.3.2.2), encoded by ADE13 [YLR359W].
- fumarate + L-arginine + 0.0049288 prot_P04076 -> (N(omega)-L-arginino)succinic acid in the cytoplasm. argininosuccinate lyase (reversible) (EC 4.3.2.1), encoded by ARG4 [YHR018C].
- (N(omega)-L-arginino)succinic acid + 0.0049288 prot_P04076 -> fumarate + L-arginine in the cytoplasm. argininosuccinate lyase (EC 4.3.2.1), encoded by ARG4 [YHR018C].
- fumarate + H2O + 0.0142652 prot_P08417 -> (S)-malate in the cytoplasm. fumarase, cytoplasmic (EC 4.2.1.2), encoded by FUM1 [YPL262W].
- (S)-malate + 0.0142652 prot_P08417 -> fumarate + H2O in the cytoplasm. fumarase, cytoplasmic (reversible) (EC 4.2.1.2), encoded by FUM1 [YPL262W].
- (S)-dihydroorotate + fumarate + 0.693099 prot_P28272 -> orotate + succinate in the cytoplasm. dihydoorotic acid dehydrogenase (EC 1.3.98.1), encoded by URA1 [YKL216W].
- orotate + PRPP + 0.634362 prot_P13298 -> diphosphate + orotidine 5'-(dihydrogen phosphate) in the cytoplasm. orotate phosphoribosyltransferase (reversible) (EC 2.4.2.10), encoded by URA5 [YML106W].
- diphosphate + orotidine 5'-(dihydrogen phosphate) + 5.27009 prot_P13298 -> orotate + PRPP in the cytoplasm. orotate phosphoribosyltransferase (EC 2.4.2.10), encoded by URA5 [YML106W].
- orotate + PRPP + 0.638143 prot_P30402 -> diphosphate + orotidine 5'-(dihydrogen phosphate) in the cytoplasm. orotate phosphoribosyltransferase (reversible) (EC 2.4.2.10), encoded by URA10 [YMR271C].
- diphosphate + orotidine 5'-(dihydrogen phosphate) + 5.3015 prot_P30402 -> orotate + PRPP in the cytoplasm. orotate phosphoribosyltransferase (EC 2.4.2.10), encoded by URA10 [YMR271C].
- adenine + PRPP + 0.595034 prot_P36973 -> AMP + diphosphate in the cytoplasm. adenine phosphoribosyltransferase (EC 2.4.2.7), encoded by APT2 [YDR441C].
- adenine + PRPP + 0.612927 prot_P49435 -> AMP + diphosphate in the cytoplasm. adenine phosphoribosyltransferase (EC 2.4.2.7), encoded by APT1 [YML022W].
- anthranilate + PRPP + 3.96303 prot_P07285 -> diphosphate + N-(5-phospho-beta-D-ribosyl)anthranilate in the cytoplasm. anthranilate phosphoribosyltransferase (EC 2.4.2.18), encoded by TRP4 [YDR354W].
- N-(5-phospho-beta-D-ribosyl)anthranilate + 0.0971981 prot_P00912 -> 1-(2-carboxyphenylamino)-1-deoxy-D-ribulose 5-phosphate in the cytoplasm. phosphoribosylanthranilate isomerase (EC 5.3.1.24), encoded by TRP1 [YDR007W].
- 1-(2-carboxyphenylamino)-1-deoxy-D-ribulose 5-phosphate + H+ + 1.33856 prot_P00937 -> 1-C-(indol-3-yl)glycerol 3-phosphate + carbon dioxide + H2O in the cytoplasm. indole-3-glycerol-phosphate synthase (EC 4.1.1.48, 4.1.3.27), encoded by TRP3 [YKL211C].
- 1-C-(indol-3-yl)glycerol 3-phosphate + L-serine + 0.441506 prot_P00931 -> glyceraldehyde 3-phosphate + H2O + L-tryptophan in the cytoplasm. tryptophan synthase (indoleglycerol phosphate) (EC 4.2.1.20), encoded by TRP5 [YGL026C].
- dihydroxyacetone phosphate + glyceraldehyde 3-phosphate + 0.338641 prot_P14540 -> D-fructose 1,6-bisphosphate in the cytoplasm. fructose-bisphosphate aldolase (reversible) (EC 4.1.2.13), encoded by FBA1 [YKL060C].
- D-fructose 1,6-bisphosphate + H2O + 0.152491 prot_P09201 -> D-fructose 6-phosphate + phosphate in the cytoplasm. fructose-bisphosphatase (EC 3.1.3.11), encoded by FBP1 [YLR377C].
- ATP + D-fructose 6-phosphate + 0.489607 prot_P40433 -> ADP + beta-D-fructose 2,6-bisphosphate + H+ in the cytoplasm. 6-phosphofructo-2-kinase (EC 2.7.1.105), encoded by PFK26 [YIL107C].
- beta-D-fructose 2,6-bisphosphate + H2O + 162.183 prot_Q06137 -> D-fructose 6-phosphate + phosphate in the cytoplasm. fructose-2,6-bisphosphate 2-phosphatase (EC 3.1.3.46), encoded by YLR345W.
- ATP + D-fructose 6-phosphate + 0.237516 prot_Q12471 -> ADP + beta-D-fructose 2,6-bisphosphate + H+ in the cytoplasm. 6-phosphofructo-2-kinase (EC 2.7.1.105), encoded by PFK27 [YOL136C].
- beta-D-fructose 2,6-bisphosphate + H2O + 146.097 prot_P32604 -> D-fructose 6-phosphate + phosphate in the cytoplasm. fructose-2,6-bisphosphate 2-phosphatase (EC 3.1.3.46), encoded by FBP26 [YJL155C].
- D-fructose 6-phosphate + 0.0248577 prot_P12709 -> D-glucose 6-phosphate in the cytoplasm. glucose-6-phosphate isomerase (reversible) (EC 5.3.1.9), encoded by PGI1 [YBR196C].
- D-glucose 6-phosphate + UDP-D-glucose + 0.0990265 prot_Q00764 + 0.181616 prot_P31688 + 0.216963 prot_P38427 -> alpha,alpha-trehalose 6-phosphate + H+ + UDP in the cytoplasm. alpha,alpha-trehalose-phosphate synthase (UDP-forming) (EC 2.4.1.15, 3.1.3.12), encoded by TPS1 [YBR126C] and TPS2 [YDR074W] and TSL1 [YML100W].
- alpha,alpha-trehalose 6-phosphate + H2O + 0.0990265 prot_Q00764 + 0.181616 prot_P31688 + 0.216963 prot_P38427 -> phosphate + trehalose in the cytoplasm. trehalose-phosphatase (EC 2.4.1.15, 3.1.3.12), encoded by TPS1 [YBR126C] and TPS2 [YDR074W] and TSL1 [YML100W].
- H2O + trehalose + 0.142846 prot_P32356 -> 2 D-glucose in the cytoplasm. alpha,alpha-trehalase (EC 3.2.1.28), encoded by NTH1 [YDR001C].
- ATP + D-glucose + 8.14521 prot_Q06204 -> ADP + D-glucose 6-phosphate + H+ in the cytoplasm. hexokinase (D-glucose:ATP) (EC 2.7.1.1, 2.7.1.2), encoded by NGK1 [YLR446W].
- D-glucose 6-phosphate + UDP-D-glucose + 0.0990265 prot_Q00764 + 0.181616 prot_P31688 + 0.209586 prot_P38426 -> alpha,alpha-trehalose 6-phosphate + H+ + UDP in the cytoplasm. alpha,alpha-trehalose-phosphate synthase (UDP-forming) (EC 2.4.1.15, 3.1.3.12), encoded by TPS1 [YBR126C] and TPS2 [YDR074W] and TPS3 [YMR261C].
- alpha,alpha-trehalose 6-phosphate + H2O + 0.0990265 prot_Q00764 + 0.181616 prot_P31688 + 0.209586 prot_P38426 -> phosphate + trehalose in the cytoplasm. trehalose-phosphatase (EC 2.4.1.15, 3.1.3.12), encoded by TPS1 [YBR126C] and TPS2 [YDR074W] and TPS3 [YMR261C].
- D-glucose 6-phosphate + NADP(+) + 0.0252502 prot_P11412 -> 6-O-phosphono-D-glucono-1,5-lactone + H+ + NADPH in the cytoplasm. glucose 6-phosphate dehydrogenase (EC 1.1.1.49), encoded by ZWF1 [YNL241C].
- 6-O-phosphono-D-glucono-1,5-lactone + H2O + 0.790222 prot_P53315 -> 6-phospho-D-gluconate + H+ in the cytoplasm. 6-phosphogluconolactonase (EC 3.1.1.31), encoded by SOL4 [YGR248W].
- 6-phospho-D-gluconate + NADP(+) + 0.4115 prot_P53319 -> carbon dioxide + D-ribulose 5-phosphate + NADPH in the cytoplasm. phosphogluconate dehydrogenase (EC 1.1.1.44), encoded by GND2 [YGR256W].
- D-ribulose 5-phosphate + 0.895556 prot_Q99258 -> 2-hydroxy-3-oxobutyl phosphate + formate + H+ in the cytoplasm. 3,4-dihydroxy-2-butanone-4-phosphate synthase (EC 4.1.99.12), encoded by RIB3 [YDR487C].
- 2-hydroxy-3-oxobutyl phosphate + 5-amino-6-(D-ribitylamino)uracil + 0.223136 prot_P50861 -> 6,7-dimethyl-8-(1-D-ribityl)lumazine + H+ + 2 H2O + phosphate in the cytoplasm. riboflavin synthase (EC 2.5.1.78), encoded by RIB4 [YOL143C].
- 2 6,7-dimethyl-8-(1-D-ribityl)lumazine + H+ + 27.2534 prot_P38145 -> 5-amino-6-(D-ribitylamino)uracil + riboflavin in the cytoplasm. riboflavin synthase (EC 2.5.1.9), encoded by RIB5 [YBR256C].
- ATP + riboflavin + 68.1583 prot_Q03778 -> ADP + FMN + H+ in the cytoplasm. riboflavin kinase (EC 2.7.1.26), encoded by FMN1 [YDR236C].
- ATP + FMN + H+ + 11925 prot_P38913 -> diphosphate + FAD in the cytoplasm. FMN adenylyltransferase (EC 2.7.7.2), encoded by FAD1 [YDL045C].
- FMN + 2 H+ + NADH + 0.480573 prot_Q07923 -> FMNH2 + NAD in the cytoplasm. FMN reductase (EC 1.5.1.39), encoded by LOT6 [YLR011W].
- FMNH2 + fumarate + 0.9171 prot_P32614 -> FMN + H+ + succinate in the cytoplasm. fumarate reductase (FMN) (EC 1.3.1.6), encoded by FRD1 [YEL047C].
- FMN + 2 H+ + NADPH + 0.480573 prot_Q07923 -> FMNH2 + NADP(+) in the cytoplasm. FMN reductase (EC 1.5.1.39), encoded by LOT6 [YLR011W].
- FMNH2 + oxygen + Ethylnitronate + 0.220073 prot_P47177 -> acetaldehyde + FMN + 2 H+ + H2O + Nitrite in the cytoplasm. ethylnitronate:oxygen 2-oxidoreductase (nitrite-forming) (EC 1.13.12.16), encoded by YJR149W.
- 2 acetaldehyde + 0.275896 prot_P26263 -> (R)-acetoin in the cytoplasm. acetaldehyde condensation (EC 4.1.1.-, 4.1.1.1, 4.1.1.43, 4.1.1.74), encoded by PDC6 [YGR087C].
- (R)-acetoin + H+ + NADH + 0.0770037 prot_P39714 -> (R,R)-2,3-butanediol + NAD in the cytoplasm. (R,R)-butanediol dehydrogenase (reversible) (EC 1.1.1.4), encoded by BDH1 [YAL060W].
- (R,R)-2,3-butanediol + NAD + 0.00511388 prot_P39714 -> (R)-acetoin + H+ + NADH in the cytoplasm. (R,R)-butanediol dehydrogenase (EC 1.1.1.4), encoded by BDH1 [YAL060W].
- 2 acetaldehyde + 0.117807 prot_P06169 -> (R)-acetoin in the cytoplasm. acetaldehyde condensation (EC 4.1.1.-, 4.1.1.1, 4.1.1.43, 4.1.1.74), encoded by PDC1 [YLR044C].
- 2 acetaldehyde + 0.277384 prot_P16467 -> (R)-acetoin in the cytoplasm. acetaldehyde condensation (EC 4.1.1.-, 4.1.1.1, 4.1.1.43, 4.1.1.74), encoded by PDC5 [YLR134W].
- acetaldehyde + H2O + NADP(+) + 0.687045 prot_P54115 -> acetate + 2 H+ + NADPH in the cytoplasm. aldehyde dehydrogenase (acetaldehyde, NADP) (EC 1.2.1.4), encoded by ALD6 [YPL061W].
- acetate + ATP + coenzyme A + 0.352301 prot_Q01574 -> acetyl-CoA + AMP + diphosphate in the cytoplasm. acetyl-CoA synthetase (EC 6.2.1.1), encoded by ACS1 [YAL054C].
- 3-methyl-2-oxobutanoate + acetyl-CoA + H2O + 1.37799 prot_P06208 -> 2-isopropylmalate + coenzyme A + H+ in the cytoplasm. 2-isopropylmalate synthase (EC 2.3.3.13), encoded by LEU4 [YNL104C].
- 2-isopropylmalate + 2.57084 prot_P07264 -> 2-isopropylmaleic acid + H2O in the cytoplasm. 2-isopropylmalate hydratase (reversible) (EC 4.2.1.33), encoded by LEU1 [YGL009C].
- 2-isopropylmaleic acid + H2O + 2.57084 prot_P07264 -> 2-isopropylmalate in the cytoplasm. 2-isopropylmalate hydratase (EC 4.2.1.33), encoded by LEU1 [YGL009C].
- 2-isopropylmaleic acid + H2O + 2.57084 prot_P07264 -> (2R,3S)-3-isopropylmalate in the cytoplasm. 3-isopropylmalate dehydratase (reversible) (EC 4.2.1.33), encoded by LEU1 [YGL009C].
- (2R,3S)-3-isopropylmalate + S-adenosyl-L-methionine + 9.62303 prot_P32643 -> 3-hydroxy-2-isopropyl-4-methoxy-4-oxobutanoate + S-adenosyl-L-homocysteine in the cytoplasm. 3-isopropylmalate 3-methyltransferase (EC 2.1.1.145), encoded by TMT1 [YER175C].
- H2O + S-adenosyl-L-homocysteine + 17.2736 prot_P39954 -> adenosine + L-homocysteine in the cytoplasm. adenosylhomocysteinase (EC 3.3.1.1), encoded by SAH1 [YER043C].
- adenosine + ATP + 0.396209 prot_P47143 -> ADP + AMP + H+ in the cytoplasm. adenosine kinase (EC 2.7.1.20), encoded by ADO1 [YJR105W].
- adenosine + phosphate + 0.00271779 prot_Q05788 -> adenine + alpha-D-ribose 1-phosphate(2-) in the cytoplasm. adenosine phosphorylase (EC 2.4.2.1), encoded by PNP1 [YLR209C].
- adenine + H+ + H2O + 2.00177 prot_P53909 -> ammonium + hypoxanthine in the cytoplasm. adenine deaminase (EC 3.5.4.2), encoded by AAH1 [YNL141W].
- hypoxanthine + PRPP + 0.305568 prot_Q04178 -> diphosphate + IMP in the cytoplasm. hypoxanthine phosphoribosyltransferase (Hypoxanthine) (EC 2.4.2.8), encoded by HPT1 [YDR399W].
- H2O + IMP + NAD + 6.38324 prot_P38697 -> H+ + NADH + xanthosine-5-phosphate in the cytoplasm. IMP dehydrogenase (EC 1.1.1.205), encoded by IMD2 [YHR216W].
- ATP + H2O + L-glutamine + xanthosine-5-phosphate + 5.32623 prot_P38625 -> AMP + diphosphate + GMP + 2 H+ + L-glutamate in the cytoplasm. GMP synthase (EC 6.3.5.2), encoded by GUA1 [YMR217W].
- ATP + GMP + 0.0145495 prot_P15454 -> ADP + GDP in the cytoplasm. guanylate kinase (EC 2.7.4.8), encoded by GUK1 [YDR454C].
- dATP + GMP + 0.0145495 prot_P15454 -> dADP + GDP in the cytoplasm. guanylate kinase (GMP:dATP) (EC 2.7.4.8), encoded by GUK1 [YDR454C].
- dADP + GDP + 0.0145495 prot_P15454 -> dATP + GMP in the cytoplasm. guanylate kinase (GMP:dATP) (reversible) (EC 2.7.4.8), encoded by GUK1 [YDR454C].
- dATP + H+ + H2O -> ammonium + dITP in the cytoplasm. dATP deamination, no gene assigned.
- ADP + dITP + 0.358542 prot_P36010 -> ATP + dIDP in the cytoplasm. nucleoside diphosphate kinase (reversible) (EC 2.7.4.6), encoded by YNK1 [YKL067W].
- ATP + dIDP + 0.0022871 prot_P36010 -> ADP + dITP in the cytoplasm. nucleoside diphosphate kinase (EC 2.7.4.6), encoded by YNK1 [YKL067W].
- dATP + H2O + 0.013668 prot_P47119 -> dAMP + diphosphate + H+ in the cytoplasm. Inosine triphosphate pyrophosphatase (ITPase) (Inosine triphosphatase) (EC 3.6.1.9) (Hydroxylaminopurine sensitivity protein 1) (Non-canonical purine NTP pyrophosphatase) (Non-standard purine NTP pyrophosphatase) (Nucleoside-triphosphate diphosphatase) (Nucleoside-triphosphate pyrophosphatase) (NTPase), encoded by HAM1 [YJR069C].
- dAMP + H2O + 7.02694 prot_P53144 -> 2'-deoxyadenosine + phosphate in the cytoplasm. 5'-nucleotidase (dAMP), encoded by YGK1 [YGL101W].
- 2'-deoxyadenosine + H+ + H2O + 2.00177 prot_P53909 -> 2'-deoxyinosine + ammonium in the cytoplasm. deoxyadenosine deaminase (EC 3.5.4.2), encoded by AAH1 [YNL141W].
- dAMP + H2O + 13.6791 prot_P38331 -> 2'-deoxyadenosine + phosphate in the cytoplasm. 5'-nucleotidase (dAMP), encoded by YBR242W.
- ATP + dAMP + 0.00717674 prot_Q12055 -> ADP + dADP in the cytoplasm. deoxyadenylate kinase, encoded by FAP7 [YDL166C].
- ATP + dADP + 0.0022871 prot_P36010 -> ADP + dATP in the cytoplasm. nucleoside diphosphate kinase (EC 2.7.4.6), encoded by YNK1 [YKL067W].
- dATP + H2O + 2.58244 prot_Q04119 -> dADP + H+ + phosphate in the cytoplasm. Endopolyphosphatase (EC 3.6.1.10) (Deoxyadenosine triphosphate phosphohydrolase) (dATP phosphohydrolase) (EC 3.6.1.-) (Exopolyphosphatase) (EC 3.6.1.11) (Phosphate metabolism protein 5), encoded by PPN1 [YDR452W].
- dADP + H+ + H2O -> ammonium + dIDP in the cytoplasm. dADP deamination, no gene assigned.
- ADP + dADP + 0.00806123 prot_Q12055 -> ATP + dAMP in the cytoplasm. deoxyadenylate kinase (reversible), encoded by FAP7 [YDL166C].
- 0.0036 dAMP + 0.0024 dCMP + 0.0024 dGMP + 0.0036 dTMP -> DNA in the cytoplasm. DNA pseudoreaction, no gene assigned.
- 55.3 ATP + 55.3 H2O + lipid + protein + carbohydrate + RNA + DNA + cofactor + ion -> 55.3 ADP + biomass + 55.3 H+ + 55.3 phosphate in the cytoplasm. biomass pseudoreaction, no gene assigned.
- GMP + H2O + 5.0804 prot_P40025 -> guanosine + phosphate in the cytoplasm. 5'-nucleotidase (GMP), encoded by PHM8 [YER037W].
- ATP + guanosine -> ADP + GMP + H+ in the cytoplasm. guanosine kinase, no gene assigned.
- 0.0445348 AMP + 0.0432762 CMP + 0.0445348 GMP + 0.0579921 UMP -> RNA in the cytoplasm. RNA pseudoreaction, no gene assigned.
- 2-oxoadipic acid + L-glutamate + 0.00892677 prot_P10356 -> 2-oxoglutarate + L-2-aminoadipate in the cytoplasm. 2-aminoadipate transaminase (EC 2.6.1.39, 2.6.1.57, 2.6.1.7), encoded by YER152C.
- 2-oxoglutarate + L-2-aminoadipate + 0.0494504 prot_P10356 -> 2-oxoadipic acid + L-glutamate in the cytoplasm. 2-aminoadipate transaminase (reversible) (EC 2.6.1.39, 2.6.1.57, 2.6.1.7), encoded by YER152C.
- 2-oxoadipic acid + L-glutamate + 0.0101331 prot_P53090 -> 2-oxoglutarate + L-2-aminoadipate in the cytoplasm. 2-aminoadipate transaminase (EC 2.6.1.39, 2.6.1.57, 2.6.1.7), encoded by ARO8 [YGL202W].
- 2-oxoglutarate + L-2-aminoadipate + 0.0561331 prot_P53090 -> 2-oxoadipic acid + L-glutamate in the cytoplasm. 2-aminoadipate transaminase (reversible) (EC 2.6.1.39, 2.6.1.57, 2.6.1.7), encoded by ARO8 [YGL202W].
- 2-oxoadipic acid + L-glutamate + 0.00903355 prot_P47039 -> 2-oxoglutarate + L-2-aminoadipate in the cytoplasm. 2-aminoadipate transaminase (EC 2.6.1.39, 2.6.1.57, 2.6.1.7), encoded by BNA3 [YJL060W].
- 2-oxoglutarate + L-2-aminoadipate + 0.050042 prot_P47039 -> 2-oxoadipic acid + L-glutamate in the cytoplasm. 2-aminoadipate transaminase (reversible) (EC 2.6.1.39, 2.6.1.57, 2.6.1.7), encoded by BNA3 [YJL060W].
- 4-methylthio-2-oxobutanoate + L-glutamate + 0.0112651 prot_P38891 -> 2-oxoglutarate + L-methionine in the cytoplasm. 2-keto-4-methylthiobutyrate transamination, encoded by BAT1 [YHR208W].
- 2-oxoglutarate + gamma-aminobutyrate + 0.310279 prot_P17649 -> L-glutamate + succinic semialdehyde in the cytoplasm. 4-aminobutyrate transaminase (EC 2.6.1.19), encoded by UGA1 [YGR019W].
- 4-methylthio-2-oxobutanoate + L-glutamate + 0.0107558 prot_P47176 -> 2-oxoglutarate + L-methionine in the cytoplasm. 2-keto-4-methylthiobutyrate transamination, encoded by BAT2 [YJR148W].
- 2-oxoglutarate + L-aspartate + 0.0241394 prot_P23542 -> L-glutamate + oxaloacetate in the cytoplasm. aspartate transaminase (EC 2.6.1.1), encoded by AAT2 [YLR027C].
- 4-methylthio-2-oxobutanoate + L-glutamate + 0.0130042 prot_P53090 -> 2-oxoglutarate + L-methionine in the cytoplasm. 2-keto-4-methylthiobutyrate transamination, encoded by ARO8 [YGL202W].
- 2-oxoglutarate + ammonium + H+ + NADPH + 0.000481162 prot_P39708 -> H2O + L-glutamate + NADP(+) in the cytoplasm. glutamate dehydrogenase (NADP) (EC 1.4.1.4), encoded by GDH3 [YAL062W].
- 4-methylthio-2-oxobutanoate + L-glutamate + 0.010557 prot_P38840 -> 2-oxoglutarate + L-methionine in the cytoplasm. 2-keto-4-methylthiobutyrate transamination, encoded by ARO9 [YHR137W].
- 2-oxoglutarate + ammonium + H+ + NADPH + 0.000480609 prot_P07262 -> H2O + L-glutamate + NADP(+) in the cytoplasm. glutamate dehydrogenase (NADP) (EC 1.4.1.4), encoded by GDH1 [YOR375C].
- L-glutamate + oxaloacetate + 0.0190954 prot_P23542 -> 2-oxoglutarate + L-aspartate in the cytoplasm. aspartate transaminase (reversible) (EC 2.6.1.1), encoded by AAT2 [YLR027C].
- 2-oxoglutarate + H+ + L-glutamine + NADH + 0.944849 prot_Q12680 -> 2 L-glutamate + NAD in the cytoplasm. glutamate synthase (NADH2) (EC 1.4.1.14), encoded by GLT1 [YDL171C].
- 7,8-dihydropteroate + ATP + L-glutamate + 1094.74 prot_Q12676 -> ADP + dihydrofolic acid + H+ + phosphate in the cytoplasm. dihydrofolate synthase (EC 6.3.2.12), encoded by FOL3 [YMR113W].
- dihydrofolic acid + H+ + NADPH + 0.0309136 prot_P07807 -> NADP(+) + THF in the cytoplasm. dihydrofolate reductase (EC 1.5.1.3), encoded by DFR1 [YOR236W].
- H2O + indol-3-ylacetaldehyde + NADP(+) + 0.687045 prot_P54115 -> 2 H+ + indole-3-acetate + NADPH in the cytoplasm. aldehyde dehydrogenase (indole-3-acetaldehyde, NADP) (EC 1.2.1.4), encoded by ALD6 [YPL061W].
- NADP(+) + zymosterol intermediate 1c + 46.9428 prot_P53199 -> carbon dioxide + NADPH + zymosterol intermediate 2 in the cytoplasm. C-3 sterol dehydrogenase (EC 1.1.1.170), encoded by ERG26 [YGL001C].
- H+ + NADPH + zymosterol intermediate 2 + 15.1161 prot_Q12452 -> NADP(+) + zymosterol in the cytoplasm. C-3 sterol keto reductase (zymosterol) (EC 1.1.1.270), encoded by ERG27 [YLR100W].
- D-arabinose + NADP(+) + 0.00461586 prot_P38115 -> D-arabinono-1,4-lactone + H+ + NADPH in the cytoplasm. D-arabinose 1-dehydrogenase (NADP) (EC 1.1.1.117), encoded by ARA1 [YBR149W].
- D-arabinono-1,4-lactone + oxygen + 0.790723 prot_P54783 -> dehydro-D-arabinono-1,4-lactone + H+ + hydrogen peroxide in the cytoplasm. D-arabinono-1,4-lactone oxidase (EC 1.1.3.37), encoded by ALO1 [YML086C].
- glycerol + NADP(+) + 18.0448 prot_P14065 -> glycerone + H+ + NADPH in the cytoplasm. glycerol dehydrogenase (NADP-dependent) (EC 1.1.1.156), encoded by GCY1 [YOR120W].
- ATP + glycerone + 0.718556 prot_P43550 -> ADP + dihydroxyacetone phosphate + H+ in the cytoplasm. dihydroxyacetone kinase (EC 2.7.1.28, 2.7.1.29), encoded by DAK2 [YFL053W].
- D-glyceraldehyde + dihydroxyacetone phosphate + 0.338641 prot_P14540 -> D-fructose 1-phosphate in the cytoplasm. D-fructose 1-phosphate D-glyceraldehyde-3-phosphate-lyase (reversible) (EC 4.1.2.13), encoded by FBA1 [YKL060C].
- D-fructose 1-phosphate + 0.338641 prot_P14540 -> D-glyceraldehyde + dihydroxyacetone phosphate in the cytoplasm. D-fructose 1-phosphate D-glyceraldehyde-3-phosphate-lyase (EC 4.1.2.13), encoded by FBA1 [YKL060C].
- D-glyceraldehyde + H+ + NADPH + 17.553 prot_Q12458 -> glycerol + NADP(+) in the cytoplasm. alcohol dehydrogenase (glycerol, NADP) (EC 1.1.1.-, 1.1.1.21), encoded by YPR1 [YDR368W].
- ATP + glycerol + 0.0132774 prot_P32190 -> ADP + glycerol 3-phosphate + H+ in the cytoplasm. glycerol kinase (EC 2.7.1.30), encoded by GUT1 [YHL032C].
- glycerol 3-phosphate + H2O + 0.692304 prot_P40106 -> glycerol + phosphate in the cytoplasm. glycerol-3-phosphatase (EC 3.1.3.21), encoded by GPP2 [YER062C].
- glycerol 3-phosphate + H2O + 0.695614 prot_P41277 -> glycerol + phosphate in the cytoplasm. glycerol-3-phosphatase (EC 3.1.3.21), encoded by GPP1 [YIL053W].
- isocitrate + NADP(+) + 0.0507211 prot_P41939 -> 2-oxoglutarate + carbon dioxide + NADPH in the cytoplasm. isocitrate dehydrogenase (NADP) (EC 1.1.1.42), encoded by IDP2 [YLR174W].
- 2-oxoglutarate + carbon dioxide + NADPH + 0.179637 prot_P41939 -> isocitrate + NADP(+) in the cytoplasm. isocitrate dehydrogenase (NADP) (reversible) (EC 1.1.1.42), encoded by IDP2 [YLR174W].
- isocitrate + 1.31332 prot_P28240 -> glyoxylate + succinate in the cytoplasm. isocitrate lyase (EC 4.1.3.1, 4.1.3.30), encoded by ICL1 [YER065C].
- glyoxylate + L-alanine + 0.0888613 prot_P43567 -> L-glycine + pyruvate in the cytoplasm. alanine glyoxylate aminotransferase (EC 2.6.1.44), encoded by AGX1 [YFL030W].
- ATP + L-gamma-glutamyl-L-cysteine + L-glycine + 0.281894 prot_Q08220 -> ADP + glutathione + H+ + phosphate in the cytoplasm. glutathione synthetase (EC 6.3.2.3), encoded by GSH2 [YOL049W].
- formaldehyde + glutathione + NAD + 8.90668 prot_P32771 -> H+ + NADH + S-formylglutathione in the cytoplasm. formaldehyde dehydrogenase (EC 1.1.1.-, 1.1.1.1, 1.1.1.284), encoded by SFA1 [YDL168W].
- H2O + S-formylglutathione + 0.330741 prot_P40363 -> formate + glutathione + H+ in the cytoplasm. S-formylglutathione hydralase (EC 3.1.2.12), encoded by YJL068C.
- formate + NAD + 2.06915 prot_Q08911 -> carbon dioxide + NADH in the cytoplasm. formate dehydrogenase (EC 1.2.1.2), encoded by FDH1 [YOR388C].
- ATP + formate + THF + 4.66945 prot_P07245 -> 10-formyl-THF + ADP + phosphate in the cytoplasm. formate-tetrahydrofolate ligase (EC 1.5.1.5, 3.5.4.9, 6.3.4.3), encoded by ADE3 [YGR204W].
- 10-formyl-THF + 5-phospho-ribosyl-glycineamide + 0.163472 prot_P04161 -> 5'-phosphoribosyl-N-formylglycineamide + H+ + THF in the cytoplasm. glycinamide ribotide transformylase (EC 2.1.2.2), encoded by ADE8 [YDR408C].
- 5'-phosphoribosyl-N-formylglycineamide + ATP + H2O + L-glutamine + 827.25 prot_P38972 -> 5'-phosphoribosyl-N-formylglycineamidine + ADP + H+ + L-glutamate + phosphate in the cytoplasm. 5'-phosphoribosylformyl glycinamidine synthetase (EC 6.3.5.3), encoded by ADE6 [YGR061C].
- 5'-phosphoribosyl-N-formylglycineamidine + ATP + 3.4154 prot_P07244 -> 5'-phosphoribosyl-5-aminoimidazole + ADP + H+ + phosphate in the cytoplasm. phopshoribosylaminoimidazole synthetase (EC 6.3.3.1, 6.3.4.13), encoded by ADE57 [YGL234W].
- 5'-phosphoribosyl-5-aminoimidazole + carbon dioxide + 0.224888 prot_P21264 -> H+ + phosphoribosyl-carboxy-aminoimidazole in the cytoplasm. phosphoribosylaminoimidazole-carboxylase (EC 4.1.1.21), encoded by ADE2 [YOR128C].
- ATP + L-aspartate + phosphoribosyl-carboxy-aminoimidazole + 0.124153 prot_P27616 -> 5'-phosphoribosyl-4-(N-succinocarboxamide)-5-aminoimidazole + ADP + 2 H+ + phosphate in the cytoplasm. phosphoribosyl amino imidazolesuccinocarbozamide synthetase (EC 6.3.2.6), encoded by ADE1 [YAR015W].
- 5'-phosphoribosyl-4-(N-succinocarboxamide)-5-aminoimidazole + 2.01889 prot_Q05911 -> AICAR + fumarate in the cytoplasm. adenylosuccinate lyase (AICAR) (EC 4.3.2.2), encoded by ADE13 [YLR359W].
- 10-formyl-THF + AICAR + 2.10859 prot_P54113 -> phosphoribosyl-formamido-carboxamide + THF in the cytoplasm. phosphoribosylaminoimidazolecarboxamide formyltransferase (EC 2.1.2.3, 3.5.4.10), encoded by ADE16 [YLR028C].
- phosphoribosyl-formamido-carboxamide + 2.10859 prot_P54113 -> H2O + IMP in the cytoplasm. inosine monophosphate cyclohydrolase (EC 2.1.2.3, 3.5.4.10), encoded by ADE16 [YLR028C].
- H2O + IMP + NAD + 6.38945 prot_P50095 -> H+ + NADH + xanthosine-5-phosphate in the cytoplasm. IMP dehydrogenase (EC 1.1.1.205), encoded by IMD3 [YLR432W].
- H2O + xanthosine-5-phosphate -> phosphate + xanthosine in the cytoplasm. 5'-nucleotidase (XMP), no gene assigned.
- H2O + IMP + NAD + 6.36789 prot_P50094 -> H+ + NADH + xanthosine-5-phosphate in the cytoplasm. IMP dehydrogenase (EC 1.1.1.205), encoded by IMD4 [YML056C].
- H2O + IMP + 2.10859 prot_P54113 -> phosphoribosyl-formamido-carboxamide in the cytoplasm. inosine monophosphate cyclohydrolase (reversible) (EC 2.1.2.3, 3.5.4.10), encoded by ADE16 [YLR028C].
- phosphoribosyl-formamido-carboxamide + 2.10798 prot_P38009 -> H2O + IMP in the cytoplasm. inosine monophosphate cyclohydrolase (EC 2.1.2.3, 3.5.4.10), encoded by ADE17 [YMR120C].
- H2O + IMP + 2.10798 prot_P38009 -> phosphoribosyl-formamido-carboxamide in the cytoplasm. inosine monophosphate cyclohydrolase (reversible) (EC 2.1.2.3, 3.5.4.10), encoded by ADE17 [YMR120C].
- phosphoribosyl-formamido-carboxamide + THF + 2.10859 prot_P54113 -> 10-formyl-THF + AICAR in the cytoplasm. phosphoribosylaminoimidazolecarboxamide formyltransferase (reversible) (EC 2.1.2.3, 3.5.4.10), encoded by ADE16 [YLR028C].
- 10-formyl-THF + L-tyrosine + 1.28759 prot_P21623 -> H+ + N-formyl-L-tyrosine + THF in the cytoplasm. L-tyrosine N-formyltransferase, encoded by DIT1 [YDR403W].
- H+ + 2 N-formyl-L-tyrosine + NADPH + 2.15142 prot_P21595 + 2.35554 prot_P21623 -> N,N'-diformyldityrosine + NADP(+) in the cytoplasm. N-formyltyrosine oxidase (EC 1.14.14.-), encoded by DIT2 [YDR402C] and DIT1 [YDR403W].
- L-allothreonine + NADP(+) + 0.184919 prot_Q05016 -> H+ + L-2-amino-3-oxobutanoate + NADPH in the cytoplasm. L-allo-threonine dehydrogenase (EC 1.1.1.381), encoded by ORA1 [YMR226C].
- coenzyme A + L-2-amino-3-oxobutanoate -> acetyl-CoA + L-glycine in the cytoplasm. glycine C-acetyltransferase, no gene assigned.
- 3-methyl-2-oxobutanoate + acetyl-CoA + H2O + 1.35364 prot_Q12166 -> 2-isopropylmalate + coenzyme A + H+ in the cytoplasm. 2-isopropylmalate synthase (EC 2.3.3.13), encoded by LEU9 [YOR108W].
- 2 acetyl-CoA + 2.31828e-06 prot_P41338 -> acetoacetyl-CoA + coenzyme A in the cytoplasm. acetyl-CoA C-acetyltransferase (EC 2.3.1.9), encoded by ERG10 [YPL028W].
- acetoacetyl-CoA + coenzyme A + 2.31828e-06 prot_P41338 -> 2 acetyl-CoA in the cytoplasm. acetyl-CoA C-acetyltransferase (reversible) (EC 2.3.1.9), encoded by ERG10 [YPL028W].
- acetyl-CoA + ATP + bicarbonate + 17.2455 prot_P48445 + 56.5386 prot_Q00955 -> ADP + H+ + malonyl-CoA + phosphate in the cytoplasm. acetyl-CoA carboxylase, reaction (EC 6.3.4.14), encoded by BPL1 [YDL141W] and ACC1 [YNR016C].
- acetyl-CoA + 21 H+ + 7 malonyl-CoA + 14 NADPH + 44.4751 prot_P07149 + 40.2464 prot_P19097 -> 7 carbon dioxide + 7 coenzyme A + 7 H2O + 14 NADP(+) + palmitoyl-CoA in the cytoplasm. fatty-acyl-CoA synthase (n-C16:0CoA) (EC 2.3.1.86), encoded by FAS1 [YKL182W] and FAS2 [YPL231W].
- L-serine + NADP(+) + 0.736313 prot_Q05016 -> H+ + L-alpha-formylglycine + NADPH in the cytoplasm. L-serine dehydrogenase (EC 1.1.1.381), encoded by ORA1 [YMR226C].
- 5,10-methylenetetrahydrofolate + NADP(+) + 0.0327209 prot_P07245 -> 5,10-methenyl-THF + NADPH in the cytoplasm. methylenetetrahydrofolate dehydrogenase (NADP) (EC 1.5.1.5, 3.5.4.9, 6.3.4.3), encoded by ADE3 [YGR204W].
- 5,10-methenyl-THF + H2O + 0.0327209 prot_P07245 -> 10-formyl-THF + H+ in the cytoplasm. methenyltetrahydrofolate cyclohydrolase (EC 1.5.1.5, 3.5.4.9, 6.3.4.3), encoded by ADE3 [YGR204W].
- 10-formyl-THF + H+ + 0.0327209 prot_P07245 -> 5,10-methenyl-THF + H2O in the cytoplasm. methenyltetrahydrofolate cyclohydrolase (reversible) (EC 1.5.1.5, 3.5.4.9, 6.3.4.3), encoded by ADE3 [YGR204W].
- 5,10-methenyl-THF + NADPH + 0.0327209 prot_P07245 -> 5,10-methylenetetrahydrofolate + NADP(+) in the cytoplasm. methylenetetrahydrofolate dehydrogenase (NADP) (reversible) (EC 1.5.1.5, 3.5.4.9, 6.3.4.3), encoded by ADE3 [YGR204W].
- 5,10-methylenetetrahydrofolate + H+ + NADPH + 0.119028 prot_P53128 + 0.128372 prot_P46151 -> 5-methyltetrahydrofolate + NADP(+) in the cytoplasm. 5,10-methylenetetrahydrofolate reductase (NADPH) (EC 1.5.1.20), encoded by MET13 [YGL125W] and MET12 [YPL023C].
- 5-methyltetrahydrofolate + L-homocysteine + 72.2727 prot_P05694 -> L-methionine + THF in the cytoplasm. methionine synthase (EC 2.1.1.14), encoded by MET6 [YER091C].
- ATP + H2O + L-methionine + 1.56504 prot_P19358 -> diphosphate + phosphate + S-adenosyl-L-methionine in the cytoplasm. methionine adenosyltransferase (EC 2.5.1.6), encoded by SAM2 [YDR502C].
- H+ + S-adenosyl-L-methionine + 7.55425 prot_P21182 -> carbon dioxide + S-adenosylmethioninamine in the cytoplasm. adenosylmethionine decarboxylase (EC 4.1.1.50), encoded by SPE2 [YOL052C].
- putrescine + S-adenosylmethioninamine + 0.407783 prot_Q12074 -> 5'-S-methyl-5'-thioadenosine + H+ + spermidine in the cytoplasm. spermidine synthase (EC 2.5.1.16), encoded by SPE3 [YPR069C].
- 5'-S-methyl-5'-thioadenosine + phosphate + 40.4455 prot_Q07938 -> adenine + S-methyl-5-thio-alpha-D-ribose 1-phosphate in the cytoplasm. 5'-methylthioadenosine phosphorylase (EC 2.4.2.28), encoded by MEU1 [YLR017W].
- adenine + alpha-D-ribose 1-phosphate(2-) + 0.000334871 prot_Q05788 -> adenosine + phosphate in the cytoplasm. adenosine phosphorylase (reversible) (EC 2.4.2.1), encoded by PNP1 [YLR209C].
- S-methyl-5-thio-alpha-D-ribose 1-phosphate + 1.32285 prot_Q06489 -> S-methyl-5-thio-D-ribulose 1-phosphate in the cytoplasm. 5-methylthioribose-1-phosphate isomerase, encoded by MRI1 [YPR118W].
- S-methyl-5-thio-D-ribulose 1-phosphate + 0.461734 prot_P47095 -> 5-(methylsulfanyl)-2,3-dioxopentyl phosphate + H2O in the cytoplasm. 5-methylthio-5-deoxy-D-ribulose 1-phosphate dehydratase, encoded by MDE1 [YJR024C].
- 5-(methylsulfanyl)-2,3-dioxopentyl phosphate + 3 H2O + 0.0269092 prot_P32626 + 0.0223066 prot_Q03677 -> 4-methylthio-2-oxobutanoate + formate + 6 H+ + phosphate in the cytoplasm. 2,3-diketo-5-methylthio-1-phosphopentane degradation reaction (EC 1.13.11.54, 3.1.3.77), encoded by UTR4 [YEL038W] and ADI1 [YMR009W].
- 4-methylthio-2-oxobutanoate + H+ + 0.07854 prot_P38840 -> carbon dioxide + methional in the cytoplasm. 2-oxo acid decarboxylase (EC 4.1.1.1), encoded by ARO9 [YHR137W].
- carbon dioxide + methional + 0.07854 prot_P38840 -> 4-methylthio-2-oxobutanoate + H+ in the cytoplasm. 2-oxo acid decarboxylase (reversible) (EC 4.1.1.1), encoded by ARO9 [YHR137W].
- H+ + NADH + methional + 0.00635345 prot_P38113 -> NAD + methionol in the cytoplasm. aldehyde dehydrogenase (methionol, NAD) (EC 1.1.1.-, 1.1.1.1, 1.1.1.284), encoded by ADH5 [YBR145W].
- acetyl-CoA + methionol + 0.00442002 prot_P53296 -> coenzyme A + methionyl acetate in the cytoplasm. alcohol acetyltransferase (methionol) (EC 2.3.1.84), encoded by ATF2 [YGR177C].
- acetyl-CoA + methionol + 0.00435847 prot_P40353 -> coenzyme A + methionyl acetate in the cytoplasm. alcohol acetyltransferase (methionol) (EC 2.3.1.84), encoded by ATF1 [YOR377W].
- acetyl-CoA + methionol + 0.00270901 prot_P53208 -> coenzyme A + methionyl acetate in the cytoplasm. alcohol acetyltransferase (methionol) (EC 2.3.1.84), encoded by EAT1 [YGR015C].
- H+ + NADH + methional + 0.00692622 prot_P32771 -> NAD + methionol in the cytoplasm. aldehyde dehydrogenase (methionol, NAD) (EC 1.1.1.-, 1.1.1.1, 1.1.1.284), encoded by SFA1 [YDL168W].
- H+ + NADH + methional + 0.0113731 prot_P00330 -> NAD + methionol in the cytoplasm. aldehyde dehydrogenase (methionol, NAD) (EC 1.1.1.-, 1.1.1.1, 1.1.1.284), encoded by ADH1 [YOL086C].
- H+ + NADPH + methional + 1.68154 prot_P25377 -> NADP(+) + methionol in the cytoplasm. aldehyde dehydrogenase (methionol, NADP) (EC 1.1.1.-, 1.1.1.2), encoded by ADH7 [YCR105W].
- 6-phospho-D-gluconate + NADP(+) + 0.4086 prot_P38720 -> carbon dioxide + D-ribulose 5-phosphate + NADPH in the cytoplasm. phosphogluconate dehydrogenase (EC 1.1.1.44), encoded by GND1 [YHR183W].
- D-ribulose 5-phosphate + 0.81765 prot_Q12189 -> ribose-5-phosphate in the cytoplasm. ribose-5-phosphate isomerase (EC 5.3.1.6), encoded by RKI1 [YOR095C].
- ATP + ribose-5-phosphate + 14.6317 prot_P38620 + 19.8009 prot_P32895 -> AMP + H+ + PRPP in the cytoplasm. phosphoribosylpyrophosphate synthetase (EC 2.7.6.1), encoded by PRS1 [YKL181W] and PRS2 [YER099C].
- ATP + PRPP + 3.31955 prot_P00498 -> 5-phosphoribosyl-ATP + diphosphate in the cytoplasm. ATP phosphoribosyltransferase (EC 2.4.2.17), encoded by HIS1 [YER055C].
- 5-phosphoribosyl-ATP + H2O + 0.0085214 prot_P00815 -> 1-(5-phosphoribosyl)-5'-AMP + diphosphate + H+ in the cytoplasm. phosphoribosyl-ATP pyrophosphatase (EC 1.1.1.23, 3.5.4.19, 3.6.1.31), encoded by HIS4 [YCL030C].
- 1-(5-phosphoribosyl)-5'-AMP + H2O + 0.0085214 prot_P00815 -> 1-(5-phospho-D-ribosyl)-5-[(5-phospho-D-ribosylamino)methylideneamino]imidazole-4-carboxamide in the cytoplasm. phosphoribosyl-AMP cyclohydrolase (EC 1.1.1.23, 3.5.4.19, 3.6.1.31), encoded by HIS4 [YCL030C].
- 1-(5-phospho-D-ribosyl)-5-[(5-phospho-D-ribosylamino)methylideneamino]imidazole-4-carboxamide + 0.256571 prot_P40545 -> 5-[(5-phospho-1-deoxy-D-ribulos-1-ylamino)methylideneamino]-1-(5-phospho-D-ribosyl)imidazole-4-carboxamide in the cytoplasm. 1-(5-phosphoribosyl)-5-[(5-phosphoribosylamino)methylideneamino)imidazole-4-carboxamide isomerase (EC 5.3.1.16), encoded by HIS6 [YIL020C].
- 5-[(5-phospho-1-deoxy-D-ribulos-1-ylamino)methylideneamino]-1-(5-phospho-D-ribosyl)imidazole-4-carboxamide + L-glutamine + 21.0729 prot_P33734 -> AICAR + D-erythro-1-(imidazol-4-yl)glycerol 3-phosphate + H+ + L-glutamate in the cytoplasm. Imidazole-glycerol-3-phosphate synthase (EC 2.4.2.-, 4.1.3.-), encoded by HIS7 [YBR248C].
- 10-formyl-THF + AICAR + 2.10798 prot_P38009 -> phosphoribosyl-formamido-carboxamide + THF in the cytoplasm. phosphoribosylaminoimidazolecarboxamide formyltransferase (EC 2.1.2.3, 3.5.4.10), encoded by ADE17 [YMR120C].
- phosphoribosyl-formamido-carboxamide + THF + 2.10798 prot_P38009 -> 10-formyl-THF + AICAR in the cytoplasm. phosphoribosylaminoimidazolecarboxamide formyltransferase (reversible) (EC 2.1.2.3, 3.5.4.10), encoded by ADE17 [YMR120C].
- L-serine + THF + 0.0226641 prot_P37291 -> 5,10-methylenetetrahydrofolate + H2O + L-glycine in the cytoplasm. glycine hydroxymethyltransferase (EC 2.1.2.1), encoded by SHM2 [YLR058C].
- 5,10-methylenetetrahydrofolate + H+ + NADPH + 0.119028 prot_P53128 -> 5-methyltetrahydrofolate + NADP(+) in the cytoplasm. 5,10-methylenetetrahydrofolate reductase (NADPH) (EC 1.5.1.20), encoded by MET13 [YGL125W].
- NADP(+) + prephenate + 0.537843 prot_P20049 -> 3-(4-hydroxyphenyl)pyruvate + carbon dioxide + NADPH in the cytoplasm. prephenate dehydrogenase (NADP) (EC 1.3.1.13), encoded by TYR1 [YBR166C].
- 3-(4-hydroxyphenyl)pyruvate + L-glutamate + 0.0130042 prot_P53090 -> 2-oxoglutarate + L-tyrosine in the cytoplasm. tyrosine transaminase (EC 2.6.1.39, 2.6.1.57), encoded by ARO8 [YGL202W].
- 2-oxoglutarate + L-isoleucine + 0.0107558 prot_P47176 -> (S)-3-methyl-2-oxopentanoate + L-glutamate in the cytoplasm. isoleucine transaminase (EC 2.6.1.42), encoded by BAT2 [YJR148W].
- (S)-3-methyl-2-oxopentanoate + H+ + 5.38148 prot_Q07471 -> 2-methylbutanal + carbon dioxide in the cytoplasm. 3-methyl-2-oxopentanoate decarboxylase (EC 4.1.1.-, 4.1.1.1, 4.1.1.43, 4.1.1.74), encoded by THI3 [YDL080C].